One subsystem of Path2Models BMID000000141106, a genome-scale metabolic model of Shewanella woodyi (strain ATCC 51908 / MS32): 23 reactions and 39 genes.
The model assigns no subsystems; reactions are grouped by the KEGG pathway of their KEGG reaction, so a group may be only a fragment of its pathway. Arrows are two-way because the pipeline did not curate directions.

1. pyruvate:pyruvate acetaldehydetransferase (decarboxylating), EC 2.2.1.6, 4.1.3.18
   H(+) + 2 pyruvate <=> CO(2) + 2-acetyllactate  (intracellular)
   Genes: Swoo_0442 or Swoo_0443 or Swoo_1954 or Swoo_1955 or MetaCyc_GI2C_455_MONOMER or MetaCyc_GI2C_2000_MONOMER or MetaCyc_GI2C_2001_MONOMER
   KEGG R00006, R00226

2. 2,3-Dihydroxy-3-methylbutanoate:NADP+ oxidoreductase (isomerizing), EC 1.1.1.86
   H(+) + 2-acetyllactate + NADPH <=> NADP(+) + 2,3-dihydroxy-3-methylbutanoate  (intracellular)
   Genes: Swoo_0441 or MetaCyc_GI2C_454_MONOMER
   KEGG R03051, R04439

3. 2,3-Dihydroxy-3-methylbutanoate hydro-lyase, EC 4.2.1.9
   2,3-dihydroxy-3-methylbutanoate <=> H2O + 3-methyl-2-oxobutanoate  (intracellular)
   Genes: Swoo_0445 or MetaCyc_GI2C_458_MONOMER
   KEGG R01209, R04441

4. L-Valine:2-oxoglutarate aminotransferase, EC 2.6.1.42, 2.6.1.6
   3-methyl-2-oxobutanoate + L-glutamate <=> L-valine zwitterion + 2-oxoglutarate  (intracellular)
   Genes: Swoo_0406 or Swoo_0444 or Swoo_2267 or Swoo_2710 or Swoo_3063 or MetaCyc_GI2C_457_MONOMER or MetaCyc_GI2C_419_MONOMER
   KEGG R01214

5. 5,10-Methylenetetrahydrofolate:3-methyl-2-oxobutanoate hydroxymethyltransferase, EC 2.1.2.11
   (6R)-5,10-methylenetetrahydrofolate + H2O + 3-methyl-2-oxobutanoate <=> (6S)-5,6,7,8-tetrahydrofolate + 2-dehydropantoate  (intracellular)
   Genes: Swoo_3802 or MetaCyc_GI2C_3934_MONOMER
   KEGG R01226

6. (R)-Pantoate:NADP+ 2-oxidoreductase, EC 1.1.1.169
   H(+) + NADPH + 2-dehydropantoate <=> NADP(+) + (R)-pantoate  (intracellular)
   Genes: Swoo_3648 or MetaCyc_GI2C_3765_MONOMER
   KEGG R02472

7. 5,6-Dihydrouracil:NADP+ oxidoreductase, EC 1.3.1.1, 1.3.1.2
   H(+) + uracil + NADPH <=> NADP(+) + 5,6-dihydrouracil  (intracellular)
   KEGG R00978

8. 5,6-Dihydrouracil amidohydrolase, EC 3.5.2.2
   H2O + 5,6-dihydrouracil <=> H(+) + N-carbamoyl-beta-alaninate  (intracellular)
   Genes: MetaCyc_GI2C_4246_MONOMER
   KEGG R02269

9. N-Carbamoyl-beta-alanine amidohydrolase, EC 3.5.1.6
   2 H(+) + H2O + N-carbamoyl-beta-alaninate <=> CO(2) + beta-alanine zwitterion + NH4(+)  (intracellular)
   KEGG R00905

10. (R)-Pantoate:beta-alanine ligase (AMP-forming), EC 6.3.2.1
   H(+) + diphosphate(3-) + AMP + (R)-pantothenate <=> beta-alanine zwitterion + ATP + (R)-pantoate  (intracellular)
   Genes: Swoo_3803 or MetaCyc_GI2C_3935_MONOMER
   KEGG R02473

11. L-aspartate 1-carboxy-lyase (beta-alanine-forming), EC 4.1.1.11, 4.1.1.15
   H(+) + L-aspartate(1-) <=> CO(2) + beta-alanine zwitterion  (intracellular)
   Genes: Swoo_3135 or Swoo_4739
   KEGG R00489

12. Pantothenate amidohydrolase, EC 3.5.1.22
   H2O + (R)-pantothenate <=> beta-alanine zwitterion + (R)-pantoate  (intracellular)
   Genes: Swoo_3803
   KEGG R02474

13. N-[(R)-4'-Phosphopantothenoyl]-L-cysteine carboxy-lyase, EC 4.1.1.36
   H(+) + N-[(R)-4-phosphonatopantothenoyl]-L-cysteinate <=> CO(2) + D-pantetheine 4'-phosphate  (intracellular)
   Genes: Swoo_4562 or MetaCyc_GI2C_4712_MONOMER
   KEGG R03269

14. ATP:pantothenate 4'-phosphotransferase, EC 2.7.1.33, 2.7.1.34
   H(+) + D-pantetheine 4'-phosphate + ADP <=> pantetheine + ATP  (intracellular)
   Genes: Swoo_4705
   KEGG R02971

15. ATP:pantetheine-4'-phosphate adenylyltransferase, EC 2.7.7.3
   H(+) + ATP + D-pantetheine 4'-phosphate <=> diphosphate(3-) + 3'-dephospho-CoA(2-)  (intracellular)
   Genes: Swoo_0076 or MetaCyc_GI2C_81_MONOMER
   KEGG R03035

16. ATP:dephospho-CoA 3'-phosphotransferase, EC 2.7.1.24
   H(+) + CoA + ADP <=> ATP + 3'-dephospho-CoA(2-)  (intracellular)
   Genes: Swoo_0302 or MetaCyc_GI2C_311_MONOMER
   KEGG R00130

17. Dephospho-CoA nucleotidohydrolase, EC 3.6.1.9
   H2O + 3'-dephospho-CoA(2-) <=> 2 H(+) + AMP + D-pantetheine 4'-phosphate  (intracellular)
   Genes: Swoo_0076
   KEGG R03036

18. [Acyl-carrier-protein] 4'-pantetheine-phosphohydrolase, EC 3.1.4.14
   H2O + holo-[acyl-carrier protein] <=> apo-[acyl-carrier protein] + D-pantetheine 4'-phosphate  (intracellular)
   KEGG R01623

19. CoA:apo-[acyl-carrier-protein] pantetheinephosphotransferase, EC 2.7.8.-, 2.7.8.7
   CoA + apo-[acyl-carrier protein] <=> adenosine 3',5'-bisphosphate + holo-[acyl-carrier protein]  (intracellular)
   Genes: Swoo_1247 or Swoo_3304 or MetaCyc_GI2C_3408_MONOMER or MetaCyc_GI2C_1265_MONOMER
   KEGG R01625

20. (R)-4'-Phosphopantothenate:L-cysteine ligase, EC 6.3.2.5
   H(+) + diphosphate(3-) + AMP + N-[(R)-4-phosphonatopantothenoyl]-L-cysteinate <=> ATP + (R)-4'-phosphopantothenate + L-cysteine zwitterion  (intracellular)
   Genes: Swoo_4562
   KEGG R04230

21. (R)-4'-Phosphopantothenate:L-cysteine ligase, EC 6.3.2.5
   (R)-4'-phosphopantothenate + L-cysteine zwitterion + CTP(3-) <=> H(+) + diphosphate(3-) + CMP + N-[(R)-4-phosphonatopantothenoyl]-L-cysteinate  (intracellular)
   Genes: Swoo_4562 or MetaCyc_GI2C_4712_MONOMER
   KEGG R04231

22. ATP:pantothenate 4'-phosphotransferase, EC 2.7.1.33
   H(+) + N-[(R)-4-phosphonatopantothenoyl]-L-cysteinate + ADP <=> ATP + N-[(R)-pantothenoyl]-L-cysteinate  (intracellular)
   Genes: Swoo_4705
   KEGG R04391

23. ATP:pantothenate 4'-phosphotransferase, EC 2.7.1.33
   H(+) + (R)-4'-phosphopantothenate + ADP <=> ATP + (R)-pantothenate  (intracellular)
   Genes: Swoo_4705 or MetaCyc_GI2C_4861_MONOMER
   KEGG R03018

Subsystem: Pantothenate and CoA biosynthesis